One subsystem of EMBL GEMs Pediococcus acidilactici ZPA017, a genome-scale metabolic model of Pediococcus acidilactici ZPA017: 80 reactions and 58 genes.
The model file names no subsystems; reactions are grouped by the subsystem or pathway that their identifiers have in BiGG, VMH, KEGG or MetaCyc, so a group may be only a fragment of its pathway.

1. S-Propane-1,2-diol facilitated transport
   (S)-Propane-1,2-diol [extracellular space] <=> (S)-Propane-1,2-diol [cytosol]

2. Lacaldehyde reductase (S-propane-1,2-diol forming), EC 1.1.1.77
   H+ + L-Lactaldehyde + NADH <=> (S)-Propane-1,2-diol + NAD+  (cytosol)

3. Propanediol dehydratase, EC 4.2.1.28
   (S)-Propane-1,2-diol => H2O + Propanal  (cytosol)
   Genes: I6H64_RS07585 and I6H64_RS07590 and I6H64_RS07595

4. 2-dehydro-D-gluconate reductase (NADH)
   H+ + NADH + 2-Dehydro-D-gluconate => D-Gluconate + NAD+  (cytosol)

5. Gluconokinase, EC 2.7.1.12
   ATP + D-Gluconate => 6-Phospho-D-gluconate + ADP + H+  (cytosol)
   Genes: WP_036667877.1

6. 2hh24dd hydratase
   H2O + 2-Hydroxyhepta-2-4-dienedioate => 2,4-Dihydroxyhept-2-enedioate  (cytosol)
   Genes: WP_070366710.1

7. 2,4-dihydroxyhept-2-ene-1,7-dioic acid aldolase, EC 4.1.2.52
   2,4-Dihydroxyhept-2-enedioate => Pyruvate + Succinic semialdehyde  (cytosol)

8. Arbutin 6-phosphate glucohydrolase, EC 3.2.1.86
   Arbutin 6-phosphate + H2O => D-Glucose 6-phosphate + Hydroquinone  (cytosol)
   Genes: WP_070366556.1

9. Phosphoglucomutase, EC 5.4.2.5
   D-Glucose 1-phosphate <=> D-Glucose 6-phosphate  (cytosol)
   Genes: glmM

10. Alpha,alpha-trehalose-phosphate synthase (UDP-forming), EC 2.4.1.15
   D-Glucose 6-phosphate + UDPglucose => H+ + Alpha,alpha'-Trehalose 6-phosphate + UDP  (cytosol)

11. Trehalose-6-phosphate hydrolase, EC 3.2.1.93
   H2O + Alpha,alpha'-Trehalose 6-phosphate => D-Glucose 6-phosphate + D-Glucose  (cytosol)
   Genes: WP_070366753.1

12. Xylose isomerase, EC 5.3.1.5
   D-Glucose <=> D-Fructose  (cytosol)
   Genes: xylA

13. Hexokinase (D-fructose:ATP), EC 2.7.1.4
   ATP + D-Fructose => ADP + D-Fructose 6-phosphate + H+  (cytosol)
   Genes: WP_002831050.1

14. D-fructose 6-phosphate phosphatase
   D-Fructose 6-phosphate + H2O => D-Fructose + Phosphate  (cytosol)
   Genes: I6H64_RS07390 or WP_065124378.1

15. Mannose-6-phosphate isomerase, EC 5.3.1.8
   D-Mannose 6-phosphate <=> D-Fructose 6-phosphate  (cytosol)
   Genes: WP_065124695.1

16. N-acetylmuramate 6-phosphate hydrolase, EC 4.2.1.126
   N-acetylmuramate 6-phosphate + H2O => N-Acetyl-D-glucosamine 6-phosphate + D-Lactate  (cytosol)
   Genes: murQ

17. N-acetylglucosamine-6-phosphate deacetylase, EC 3.5.1.25
   N-Acetyl-D-glucosamine 6-phosphate + H2O => Acetate + D-Glucosamine 6-phosphate  (cytosol)
   Genes: nagA

18. Glucosamine-6-phosphate deaminase, EC 3.5.99.6
   D-Glucosamine 6-phosphate + H2O => D-Fructose 6-phosphate + Ammonium  (cytosol)
   Genes: I6H64_RS07330 or WP_024862834.1

19. N-acetylmannosamine 6-phosphate epimerase, EC 5.1.3.9
   N-Acetyl-D-mannosamine 6-phosphate <=> N-Acetyl-D-glucosamine 6-phosphate  (cytosol)
   Genes: I6H64_RS05715

20. N-Acetylneuraminate lyase, EC 4.1.3.3
   N-Acetylneuraminate => N-Acetyl-D-mannosamine + Pyruvate  (cytosol)
   Genes: WP_070366772.1

21. N-acetyl-D-mannosamine kinase, EC 2.7.1.60
   N-Acetyl-D-mannosamine + ATP => N-Acetyl-D-mannosamine 6-phosphate + ADP + H+  (cytosol)
   Genes: hprK

22. Adenosine hydrolase, EC 3.2.2.8
   Adenosine + H2O => Adenine + D-Ribose  (cytosol)
   Genes: rihC

23. Ribokinase, EC 2.7.1.15
   ATP + D-Ribose => ADP + H+ + Alpha-D-Ribose 5-phosphate  (cytosol)
   Genes: WP_005917576.1 or WP_070366434.1

24. Phosphopentomutase, EC 5.4.2, 5.4.2.2, 5.4.2.7
   Alpha-D-Ribose 1-phosphate <=> Alpha-D-Ribose 5-phosphate  (cytosol)
   Genes: WP_070366589.1

25. Ribose 5-phosphate phosphatase
   H2O + Alpha-D-Ribose 5-phosphate => Phosphate + D-Ribose  (cytosol)
   Genes: I6H64_RS07390 or WP_065124378.1

26. Alcohol dehydrogenase (glycerol), EC 1.1.1.72
   D-Glyceraldehyde + H+ + NADH <=> Glycerol + NAD+  (cytosol)

27. Glycerol kinase, EC 2.7.1.30
   ATP + Glycerol => ADP + Glycerol 3-phosphate + H+  (cytosol)
   Genes: WP_058120973.1 or WP_070366622.1

28. Glycerol-3-phosphate dehydrogenase (NADP), EC 1.1.1.94
   Glycerol 3-phosphate + NADP+ <=> Dihydroxyacetone phosphate + H+ + NADPH  (cytosol)
   Genes: I6H64_RS06745

29. Rhamnulose-1-phosphate aldolase, EC 4.1.2.19
   L-Rhamnulose 1-phosphate <=> Dihydroxyacetone phosphate + L-Lactaldehyde  (cytosol)
   Genes: WP_070366002.1

30. Tagatose-bisphosphate aldolase, EC 4.1.2.40
   D-Tagatose 1,6-biphosphate <=> Dihydroxyacetone phosphate + Glyceraldehyde 3-phosphate  (cytosol)
   Genes: WP_070366563.1

31. Glycerol-3-phosphatase, EC 3.1.3.21
   Glycerol 3-phosphate + H2O => Glycerol + Phosphate  (cytosol)
   Genes: I6H64_RS07390 or WP_065124378.1

32. Allantoate amidohydrolase, EC 3.5.3.9
   Allantoate + 2 H+ + 2 H2O => CO2 + 2 Ammonium + (-)-Ureidoglycolate  (cytosol)
   Genes: WP_070366171.1

33. Altronate hydrolase, EC 4.2.1.7
   D-Altronate => 2-Dehydro-3-deoxy-D-gluconate + H2O  (cytosol)

34. 2-dehydro-3-deoxygluconokinase, EC 2.7.1.45
   2-Dehydro-3-deoxy-D-gluconate + ATP => 2-Dehydro-3-deoxy-D-gluconate 6-phosphate + ADP + H+  (cytosol)
   Genes: WP_070366775.1

35. L-fucose isomerase, EC 5.3.1.3
   D Arabinose <=> D-Ribulose  (cytosol)
   Genes: WP_070366240.1

36. L-arabinose isomerase, EC 5.3.1.4
   L-Arabinose <=> L-Ribulose  (cytosol)
   Genes: WP_004165369.1

37. L-ribulokinase (L-ribulose), EC 2.7.1.16
   ATP + L-Ribulose => ADP + H+ + L-Ribulose 5-phosphate  (cytosol)
   Genes: WP_070365993.1

38. L-ribulose-phosphate 4-epimerase, EC 5.1.3.4
   L-Ribulose 5-phosphate <=> D-Xylulose 5-phosphate  (cytosol)
   Genes: I6H64_RS05305

39. Arginine deiminase, EC 3.5.3.6
   L-Arginine + H2O => L-Citrulline + Ammonium  (cytosol)
   Genes: arcA

40. 6-phospho-beta-glucosidase
   H2O + 6pgg c => D-Glucose 6-phosphate + D-Glucose  (cytosol)
   Genes: WP_070366556.1

41. Cytidine hydrolase, EC 3.2.2.8
   Cytidine + H2O => Cytosine + D-Ribose  (cytosol)
   Genes: rihC or WP_070366581.1

42. Deoxyribokinase, EC 2.7.1.15
   ATP + Deoxyribose => 2-Deoxy-D-ribose 5-phosphate + ADP + H+  (cytosol)
   Genes: WP_005917576.1

43. Deoxyribose-phosphate aldolase, EC 4.1.2.4
   2-Deoxy-D-ribose 5-phosphate => Acetaldehyde + Glyceraldehyde 3-phosphate  (cytosol)
   Genes: WP_070366588.1

44. Phosphopentomutase 2 (deoxyribose), EC 5.4.2.7
   2-Deoxy-D-ribose 1-phosphate <=> 2-Deoxy-D-ribose 5-phosphate  (cytosol)
   Genes: WP_070366589.1

45. Fatty acid oxidation (Butanoyl-CoA )
   Butanoyl-CoA + FAD + H2O + NAD+ => Acetoacetyl-CoA + FADH2 + H+ + NADH  (cytosol)

46. Beta-fructofuranosidase, EC 3.2.1.26
   H2O + Sucrose 6-phosphate => D-Fructose + D-Glucose 6-phosphate  (cytosol)

47. Fructose-1-phosphate kinase, EC 2.7.1.56
   ATP + D-Fructose 1-phosphate => ADP + D-Fructose 1,6-bisphosphate + H+  (cytosol)
   Genes: WP_024863076.1

48. A-galactosidase (melibiose), EC 3.2.1.22
   H2O + Melibiose => D-Galactose + D-Glucose  (cytosol)
   Genes: WP_070366415.1

49. Galactokinase, EC 2.7.1.6
   ATP + D-Galactose <=> ADP + Alpha-D-Galactose 1-phosphate + H+  (cytosol)
   Genes: WP_002831319.1

50. Glucuronate isomerase (D-glucuronate), EC 5.3.1.12
   D-Glucuronate <=> D-Fructuronate  (cytosol)
   Genes: WP_070366478.1

51. Mannonate oxidoreductase, EC 1.1.1.57
   D-Mannonate + NAD+ <=> D-Fructuronate + H+ + NADH  (cytosol)
   Genes: WP_070366477.1

52. Glucuronate isomerase (D-galacturonate), EC 5.3.1.12
   D-Galacturonate <=> D-Tagaturonate  (cytosol)
   Genes: WP_070366478.1

53. Tagaturonate reductase, EC 1.1.1.58
   D-Altronate + NAD+ <=> H+ + NADH + D-Tagaturonate  (cytosol)

54. Hydroxypyruvate reductase (NADH), EC 1.1.1.81
   H+ + Hydroxypyruvate + NADH => (R)-Glycerate + NAD+  (cytosol)
   Genes: WP_070366476.1

55. B-galactosidase, EC 3.2.1.23
   H2O + Lactose => D-Galactose + D-Glucose  (cytosol)
   Genes: WP_070365983.1 or WP_070366053.1 or WP_070366119.1

56. B-galactosidase, EC 3.2.1.23
   H2O + Lactose => D-Galactose + D-Glucose  (periplasm)
   Genes: WP_070365983.1

57. Methylmalonyl-CoA mutase, EC 5.4.99.2
   Succinyl-CoA => (R)-Methylmalonyl-CoA  (cytosol)

58. Methylmalonyl-CoA epimerase, EC 5.1.99.1
   (R)-Methylmalonyl-CoA <=> (S)-Methylmalonyl-CoA  (cytosol)

59. D-mannonate hydrolyase, EC 4.2.1.8
   D-Mannonate => 2-Dehydro-3-deoxy-D-gluconate + H2O  (cytosol)
   Genes: WP_070366047.1

60. Phosphofructokinase, EC 2.7.1.56
   ATP + D-Tagatose 6-phosphate => ADP + H+ + D-Tagatose 1,6-biphosphate  (cytosol)
   Genes: pfkA

61. Phosphoglycolate phosphatase, EC 3.1.3.18
   2-Phosphoglycolate + H2O => Glycolate + Phosphate  (cytosol)
   Genes: WP_070366792.1

62. Phosphomannomutase, EC 5.4.2.8
   D-Mannose 1-phosphate <=> D-Mannose 6-phosphate  (cytosol)
   Genes: WP_070366678.1

63. Mannose 6-phosphate phosphatase
   H2O + D-Mannose 6-phosphate => D-Mannose + Phosphate  (cytosol)
   Genes: I6H64_RS07390 or WP_065124378.1

64. Hexokinase (D-mannose:ATP), EC 2.7.1.7
   ATP + D-Mannose => ADP + H+ + D-Mannose 6-phosphate  (cytosol)

65. Pyruvate synthase
   2-Oxobutanoate + CoA + Ferredoxin (oxidized form 4:2) <=> CO2 + H+ + Propanoyl-CoA + Ferredoxin (reduced form 4:2)  (cytosol)

66. Phosphate acetyltransferase, EC 2.3.1.8
   Phosphate + Propanoyl-CoA => CoA + Propanoyl phosphate  (cytosol)
   Genes: WP_070366637.1

67. Propionate kinase, EC 2.7.2.15
   ADP + Propanoyl phosphate <=> ATP + Propionate (n-C3:0)  (cytosol)
   Genes: I6H64_RS07325 or WP_024862642.1

68. Acetate-CoA ligase (ADP-forming), EC 6.2.1.13
   ATP + CoA + Propionate (n-C3:0) => ADP + Phosphate + Propanoyl-CoA  (cytosol)

69. L-rhamnose isomerase, EC 5.3.1.14
   L-Rhamnose <=> L-Rhamnulose  (cytosol)
   Genes: WP_070366001.1

70. Rhamnulokinase, EC 2.7.1.5
   ATP + L-Rhamnulose => ADP + H+ + L-Rhamnulose 1-phosphate  (cytosol)
   Genes: WP_070365999.1

71. UDPglucose 4-epimerase, EC 5.1.3.2
   UDPglucose <=> UDPgalactose  (cytosol)
   Genes: WP_024862965.1

72. Uridine hydrolase, EC 3.2.2.3
   H2O + Uridine => D-Ribose + Uracil  (cytosol)
   Genes: rihC or WP_070366581.1

73. Xylose isomerase, EC 5.3.1.5
   D-Xylose <=> D-Xylulose  (cytosol)
   Genes: xylA

74. Xylulokinase, EC 2.7.1.17
   ATP + D-Xylulose => ADP + H+ + D-Xylulose 5-phosphate  (cytosol)
   Genes: WP_081335313.1

75. Amylomaltase (maltohexaose), EC 2.4.1.25
   Maltose + Maltohexaose => D-Glucose + Maltoheptaose  (cytosol)

76. Maltodextrin glucosidase (maltoheptaose), EC 3.2.1.20
   H2O + Maltoheptaose => D-Glucose + Maltohexaose  (cytosol)
   Genes: WP_070366415.1

77. Maltodextrin glucosidase (maltohexaose), EC 3.2.1.20
   H2O + Maltohexaose => D-Glucose + Maltopentaose  (cytosol)
   Genes: WP_070366415.1

78. Maltodextrin glucosidase (maltopentaose), EC 3.2.1.74
   H2O + Maltopentaose => D-Glucose + Maltotetraose  (cytosol)
   Genes: WP_070366415.1

79. Maltodextrin glucosidase (maltotetraose)
   H2O + Maltotetraose => D-Glucose + Maltotriose  (cytosol)
   Genes: WP_070366415.1

80. Maltodextrin glucosidase (maltotriose), EC 3.2.1.20
   H2O + Maltotriose => D-Glucose + Maltose  (cytosol)
   Genes: WP_070366415.1

Subsystem: Alternate Carbon Metabolism